Glycerophospholipid metabolism in Flexistipes sinusarabici (strain DSM 4947 / MAS 10)
Subsystem of Path2Models BMID000000140338, a genome-scale metabolic model of Flexistipes sinusarabici (strain DSM 4947 / MAS 10). It holds 17 reactions and 13 genes.
The model assigns no subsystems; reactions are grouped by the KEGG pathway of their KEGG reaction, so a group may be only a fragment of its pathway. Arrows are two-way because the pipeline did not curate directions.

reaction | equation | compartment | EC | gene rule | PMID
MNXR58187_i: CDP-diacylglycerol:L-serine 3-phosphatidyltransferase | H(+) + CMP + 3-sn-phosphatidyl-L-serine ⇌ a CDP-diacylglycerol + L-serine | intracellular | 2.7.8.8 | Flexsi_0720 | -
MNXR5890_i: CTP:phosphatidate cytidyltransferase | H(+) + diphosphate(3-) + a CDP-diacylglycerol ⇌ H(+) + a 1,2-diacylglycerol-3-phosphate + CTP(3-) | intracellular | 2.7.7.41 | Flexsi_0017 | -
MNXR7806_i: acyl-CoA:1-acyl-sn-glycerol-3-phosphate 2-O-acyltransferase | a 1,2-diacylglycerol-3-phosphate + CoA ⇌ 1-acyl-sn-glycerol 3-phosphate + acyl-CoA | intracellular | 2.3.1.51 | Flexsi_1179 | -
MNXR6027_i: acyl-CoA:sn-glycerol-3-phosphate 1-O-acyltransferase | CoA + 1-acyl-sn-glycerol 3-phosphate ⇌ acyl-CoA + sn-glycerol 3-phosphate(2-) | intracellular | 2.3.1.15 | Flexsi_0123 or Flexsi_1047 | -
MNXR2803_i: sn-Glycero-3-phosphoethanolamine glycerophosphohydrolase | H2O + sn-glycero-3-phosphoethanolamine zwitterion ⇌ H(+) + ethanolamine + sn-glycerol 3-phosphate(2-) | intracellular | 3.1.4.2, 3.1.4.46 | Flexsi_0572 | -
MNXR57369_i: L-1-phosphatidylethanolamine:L-serine phosphatidyltransferase | ethanolamine + 3-sn-phosphatidyl-L-serine ⇌ sn-glycero-3-phosphoethanolamine zwitterion + L-serine | intracellular | 2.7.8.29 | Flexsi_0721 | -
MNXR56304_i: Phsophatidyl-L-serine carboxy-lyase | H(+) + 3-sn-phosphatidyl-L-serine ⇌ CO(2) + sn-glycero-3-phosphoethanolamine zwitterion | intracellular | 4.1.1.65 | Flexsi_0721 | -
MNXR2438_i: sn-Glycerol-3-phosphate:NAD+ 2-oxidoreductase | H(+) + NADH(2-) + glycerone phosphate ⇌ sn-glycerol 3-phosphate(2-) + NAD(+) | intracellular | 1.1.1.261, 1.1.1.8, 1.1.1.94 | Flexsi_0214 | -
MNXR2439_i: sn-Glycerol-3-phosphate:NADP+ 2-oxidoreductase | H(+) + NADPH + glycerone phosphate ⇌ NADP(+) + sn-glycerol 3-phosphate(2-) | intracellular | 1.1.1.261, 1.1.1.94 | Flexsi_0214 | -
MNXR56093_i: Phosphatidylglycerophosphate phosphohydrolase | H2O + 3-(3-sn-phosphatidyl)-sn-glycerol 1-phosphate ⇌ sn-glycerol 3-phosphate(2-) + phosphate | intracellular | 3.1.3.27 | Flexsi_2139 | -
MNXR2802_i: sn-Glycero-3-phosphocholine glycerophosphohydrolase | H2O + L-alpha-glycerophosphocholine ⇌ H(+) + sn-glycerol 3-phosphate(2-) + choline | intracellular | 3.1.4.2, 3.1.4.46 | Flexsi_0572 | -
MNXR1099_i: CDP-diacylglycerol:sn-glycerol-3-phosphate 3-phosphatidyltransferase | H(+) + CMP + 3-(3-sn-phosphatidyl)-sn-glycerol 1-phosphate ⇌ a CDP-diacylglycerol + sn-glycerol 3-phosphate(2-) | intracellular | 2.7.8.5 | Flexsi_0759 or Flexsi_1045 | -
MNXR59314_i: CDP-diacylglycerol:phosphatidylglycerol 3-phosphatidyltransferase | H(+) + CMP + a cardiolipin ⇌ a CDP-diacylglycerol + sn-glycerol 3-phosphate(2-) | intracellular | 2.7.8.-, 2.7.8.5 | Flexsi_1494 | -
MNXR56282_i: R07390 | alditol + a cardiolipin ⇌ 2 sn-glycerol 3-phosphate(2-) | intracellular | 2.7.8.- | Flexsi_1494 | -
MNXR1417_i: ATP:1,2-diacylglycerol 3-phosphotransferase | H(+) + a 1,2-diacylglycerol-3-phosphate + ADP ⇌ ATP + 1,2-diacyl-sn-glycerol | intracellular | 2.7.1.107 | Flexsi_0864 | -
MNXR4097_i: 1,2-diacyl-sn-glycerol 3-phosphate phosphohydrolase | 1,2-diacyl-sn-glycerol + phosphate ⇌ a 1,2-diacylglycerol-3-phosphate + H2O | intracellular | 3.1.3.4, 3.1.3.81 | Flexsi_0864 | -
MNXR61271_i: CTP:1,2-diacyl-sn-glycerol 3-phosphotransferase | H(+) + a 1,2-diacylglycerol-3-phosphate + CDP ⇌ 1,2-diacyl-sn-glycerol + CTP(3-) | intracellular | 2.7.1.174 | Flexsi_0864 | -

Genes: Flexsi_0720, Flexsi_1179, Flexsi_0123, Flexsi_1047, Flexsi_0864, Flexsi_0572, Flexsi_0214, Flexsi_2139, Flexsi_0017, Flexsi_0721, Flexsi_0759, Flexsi_1045, Flexsi_1494